Valine, leucine and isoleucine biosynthesis in Streptococcus pyogenes serotype M6 (strain ATCC BAA-946 / MGAS10394)
Subsystem of Path2Models BMID000000141101, a genome-scale metabolic model of Streptococcus pyogenes serotype M6 (strain ATCC BAA-946 / MGAS10394). It holds 7 reactions and 3 genes.
The model assigns no subsystems; reactions are grouped by the KEGG pathway of their KEGG reaction, so a group may be only a fragment of its pathway. Arrows are two-way because the pipeline did not curate directions.

1. L-Valine:pyruvate aminotransferase, EC 2.6.1.66
   3-methyl-2-oxobutanoate + L-alanine zwitterion <=> L-valine zwitterion + pyruvate  (intracellular)
   Genes: M6_Spy1506 or M6_Spy0730
   KEGG R01215

2. L-Valine:2-oxoglutarate aminotransferase, EC 2.6.1.42, 2.6.1.6
   3-methyl-2-oxobutanoate + L-glutamate <=> L-valine zwitterion + 2-oxoglutarate  (intracellular)
   Genes: M6_Spy0730 or M6_Spy1506 or MetaCyc_GHNO_787_MONOMER
   KEGG R01214

3. L-Isoleucine:2-oxoglutarate aminotransferase, EC 2.6.1.42, 2.6.1.67
   2-oxoglutarate + L-isoleucine zwitterion <=> (S)-3-methyl-2-oxovalerate + L-glutamate  (intracellular)
   Genes: M6_Spy0730 or MetaCyc_GHNO_787_MONOMER
   KEGG R02199

4. L-Isoleucine:NAD+ oxidoreductase(deaminating), EC 1.4.1.9
   H2O + L-isoleucine zwitterion + NAD(+) <=> H(+) + NADH(2-) + NH4(+) + (S)-3-methyl-2-oxovalerate  (intracellular)
   Genes: M6_Spy0730
   KEGG R02196

5. L-leucine:NAD+ oxidoreductase (deaminating), EC 1.4.1.9
   H(+) + NADH(2-) + NH4(+) + 4-methyl-2-oxopentanoate <=> L-leucine zwitterion + H2O + NAD(+)  (intracellular)
   Genes: M6_Spy0730
   KEGG R01088

6. L-Leucine:2-oxoglutarate aminotransferase, EC 2.6.1.42, 2.6.1.6, 2.6.1.67
   4-methyl-2-oxopentanoate + L-glutamate <=> L-leucine zwitterion + 2-oxoglutarate  (intracellular)
   Genes: M6_Spy0730 or MetaCyc_GHNO_787_MONOMER
   KEGG R01090

7. L-Valine:NAD+ oxidoreductase(deaminating), EC 1.4.1.23, 1.4.1.9
   H(+) + NADH(2-) + NH4(+) + 3-methyl-2-oxobutanoate <=> L-valine zwitterion + H2O + NAD(+)  (intracellular)
   Genes: M6_Spy0730 or M6_Spy1506
   KEGG R01434